One subsystem of AGORA2 Enterococcus faecalis B1623, a genome-scale metabolic model of Enterococcus faecalis B1623, version 2.01: 6 reactions and 7 genes.

1. Ferroxidase, EC 1.16.3.1
   4 Fe2+ + 4 proton + O2 => 4 Fe3+ + 2 Water  (cytosol)
   Genes: S9C_RS06030 or S9C_RS09215

2. GTP diphosphokinase, EC 2.7.6.5
   ATP + GTP => AMP + Guanosine 3-diphosphate 5-triphosphate + proton  (cytosol)
   Genes: S9C_RS15795 or S9C_RS18720

3. 5-Nucleotidase (dTMP), EC 3.1.3.35, 3.1.3.5, 3.1.3.89
   Water + NMN => hydrogenphosphate + N-Ribosylnicotinamide  (cytosol)
   Genes: S9C_RS06785

4. pyrimidine phosphatase, EC 3.1.3.-
   5-Amino-6-(5-phosphoribitylamino)uracil + Water => 4-(1-D-Ribitylamino)-5-aminouracil + hydrogenphosphate  (cytosol)
   Genes: 1157347.3.1440.peg

5. Riboflavin Kinase, EC 2.7.1.26
   ATP + Riboflavin => ADP + FMN + proton  (cytosol)
   Genes: 1157347.3.1683_17_19.peg

6. FMN Adenylyltransferase, EC 2.7.7.2
   ATP + FMN + proton => Flavin adenine dinucleotide oxidized + Diphosphate  (cytosol)
   Genes: 1157347.3.1683_17_19.peg

Subsystem: Vitamin B2 metabolism